One subsystem of P1_G5 (Mvgnu/glyclact), a genome-scale metabolic model of an organism or community that the file does not name: 5 reactions and 6 genes.
The model file names no subsystems; reactions are grouped by the subsystem or pathway that their identifiers have in BiGG, VMH, KEGG or MetaCyc, so a group may be only a fragment of its pathway.

1. 1,3-propanediol dehydrogenase, EC 1.1.1.202
   3-Hydroxypropanal + H+ + NADH ⇌ 1,3-Propanediol + NAD+  (cytosol)
   Genes: IMGEGHBA_02438

2. Glycerol-3-phosphate dehydrogenase (FAD), EC 1.1.5.3, 1.1.99.5
   FAD + Glycerol 3-phosphate ⇌ Dihydroxyacetone phosphate + FADH2  (cytosol)
   Genes: IMGEGHBA_02409

3. Inositol 2-dehydrogenase, EC 1.1.1.18
   Myo-Inositol + NAD+ → 2-Inosose + H+ + NADH  (cytosol)
   Genes: IMGEGHBA_00007 or IMGEGHBA_02422 or IMGEGHBA_02980

4. Pyruvate,phosphate dikinase., EC 2.7.9.1
   ATP + Phosphate + Pyruvate → AMP + H+ + Phosphoenolpyruvate + Diphosphate  (cytosol)
   Genes: IMGEGHBA_01036

5. Vinylacetyl-CoA Delta-isomerase, EC 5.3.3.3
   Vinylacetyl-CoA ⇌ Crotonoyl-CoA  (cytosol)

Genes: IMGEGHBA_02438, IMGEGHBA_02409, IMGEGHBA_00007, IMGEGHBA_02422, IMGEGHBA_02980, IMGEGHBA_01036

Subsystem: Central Metabolism